iEde2091 (ssbio/E_dermatitidis_model): Valine, leucine and isoleucine biosynthesis
Organism: an organism or community that the file does not name
20 reactions.
The model file names no subsystems; reactions are grouped by the subsystem or pathway that their identifiers have in BiGG, VMH, KEGG or MetaCyc, so a group may be only a fragment of its pathway.

1. (S)-2-acetolactate pyruvate-lyase (carboxylating)
   2 Pyruvate => CO2 + (2S)-2-hydroxy-2-methyl-3-oxobutanoate  (cytosol)

2. (S)-2-Acetolactate methylmutase
   (2S)-2-hydroxy-2-methyl-3-oxobutanoate <=> 2-Oxo-3-hydroxyisovalerate  (cytosol)

3. (R)-2,3-Dihydroxy-3-methylbutanoate:NADP+ oxidoreductase
   NADP + (2R)-2,3-dihydroxy-3-methylbutanoate <=> H+ + NADPH + 2-Oxo-3-hydroxyisovalerate  (cytosol)

4. 2-Oxo-4-methyl-3-carboxypentanoate decarboxylation
   CO2 + 4MOP => 2-isopropyl-3-oxosuccinate  (cytosol)

5. L-Isoleucine:NAD+ oxidoreductase(deaminating)
   L-Isoleucine + H2O + NAD => H+ + NADH + NH3 + 3MOP  (cytosol)

6. 3-Isopropylmalate hydro-lyase
   3-Isopropylmalate <=> H2O + 2-Isopropylmaleate  (cytosol)

7. 2-Isopropylmalate hydro-lyase
   2-Isopropylmalate <=> H2O + 2-Isopropylmaleate  (cytosol)

8. 3-Isopropylmalate:NAD+ oxidoreductase
   NAD + 3-Isopropylmalate => H+ + NADH + 2-isopropyl-3-oxosuccinate  (cytosol)

9. (R)-2,3-Dihydroxy-3-methylbutanoate hydro-lyase
   (2R)-2,3-dihydroxy-3-methylbutanoate => H2O + 3-Methyl-2-oxobutanoate  (cytosol)

10. 3-Carboxy-3-hydroxy-4-methylpentanoate 3-methyl-2-oxobutanoate-lyase
   H2O + Acetyl-CoA + 3-Methyl-2-oxobutanoate => CoA + 2-Isopropylmalate  (cytosol)

11. (R)-2,3-Dihydroxy-3-methylpentanoate:NADP+ oxidoreductase
   NADP + 2,3-Dihydroxy-3-methylvalerate <=> H+ + NADPH + (R)-3-Hydroxy-3-methyl-2-oxopentanoate  (cytosol)

12. (S)-2-Aceto-2-hydroxybutanoate:NADP+ oxidoreductase (isomerizing)
   2-Aceto-2-hydroxybutanoate <=> (R)-3-Hydroxy-3-methyl-2-oxopentanoate  (cytosol)

13. (R)-2,3-Dihydroxy-3-methylpentanoate hydro-lyase
   2,3-Dihydroxy-3-methylvalerate => H2O + 3MOP  (cytosol)

14. rxn05109
   H2O + Acetyl-CoA + Pyruvate => CoA + D-Citramalate  (cytosol)

15. (R)-2-Methylmalate hydro-lyase
   D-Citramalate => H2O + Citraconate  (cytosol)

16. rxn02751
   H2O + Citraconate => D-erythro-3-Methylmalate  (cytosol)

17. rxn00735
   NAD + D-erythro-3-Methylmalate => H+ + CO2 + NADH + 2-Oxobutyrate  (cytosol)

18. 2-aceto-2-hydroxybutanoate synthase
   Pyruvate + 2-Oxobutyrate => CO2 + 2-Aceto-2-hydroxybutanoate  (cytosol)

19. (R)-2,3-Dihydroxy-3-methylbutanoate hydro-lyase
   (2R)-2,3-dihydroxy-3-methylbutanoate => H2O + 3-Methyl-2-oxobutanoate  (mitochondrial intermembrane space)

20. (S)-2-Acetolactate methylmutase
   (2S)-2-hydroxy-2-methyl-3-oxobutanoate <=> 2-Oxo-3-hydroxyisovalerate  (mitochondrial intermembrane space)